Carotenoid biosynthesis in Bacillus megaterium (strain ATCC 12872 / QMB1551)
Subsystem of Path2Models BMID000000140553, a genome-scale metabolic model of Bacillus megaterium (strain ATCC 12872 / QMB1551). It holds 10 reactions and 12 genes.
The model assigns no subsystems; reactions are grouped by the KEGG pathway of their KEGG reaction, so a group may be only a fragment of its pathway. Arrows are two-way because the pipeline did not curate directions.

reaction | equation | compartment | EC | gene rule | PMID
4,4'-diaponeurosporenoate glucosyltransferase | 4,4'-diaponeurosporenoate <=> glucosyl-4,4'-diaponeurosporenoate | intracellular | 2.4.1.- | BMQ_2022 | -
R07656 | glucosyl-4,4'-diaponeurosporenoate <=> staphyloxanthin | intracellular | 2.3.1.- | BMQ_2023 | -
Geranylgeranyl-diphosphate:geranylgeranyl-diphosphate geranylgeranyltransferase | 2 Geranylgeranyl diphosphate <=> diphosphate(3-) + (1R,2R,3R)-prephytoene diphosphate | intracellular | 2.5.1.32, 2.5.1.99 | BMQ_0656 or MetaCyc_GHSY_293_MONOMER or MetaCyc_GHSY_656_MONOMER | -
prephytoene diphosphate:geranylgeranyl-diphosphate geranylgeranyltransferase | diphosphate(3-) + 15-cis-phytoene <=> (1R,2R,3R)-prephytoene diphosphate | intracellular | 2.5.1.32 | BMQ_0656 or MetaCyc_GHSY_293_MONOMER or MetaCyc_GHSY_656_MONOMER | -
prephytoene diphosphate:geranylgeranyl-diphosphate geranylgeranyltransferase | diphosphate(3-) + all-trans-phytoene <=> (1R,2R,3R)-prephytoene diphosphate | intracellular | 2.5.1.32, 2.5.1.99 | BMQ_0656 | -
farnesyl-diphosphate:farnesyl-diphosphate farnesyltransferase | 2 Farnesyl diphosphate <=> diphosphate(3-) + presqualene diphosphate | intracellular | 2.5.1.-, 2.5.1.103, 2.5.1.21, 2.5.1.96 | BMQ_3872 or MetaCyc_GHSY_3872_MONOMER | -
15-cis-phytoene:acceptor oxidoreductase | 15-cis-phytoene + an oxidized electron acceptor <=> all-trans-phytofluene + AH2 | intracellular | 1.3.99.-, 1.3.99.28, 1.3.99.29, 1.3.99.30, 1.3.99.31 | BMQ_0654 or MetaCyc_GHSY_654_MONOMER or MetaCyc_GHSY_655_MONOMER or MetaCyc_GHSY_2021_MONOMER or MetaCyc_GHSY_2949_MONOMER | -
15-cis-phytoene:acceptor oxidoreductase | all-trans-zeta-carotene + AH2 <=> all-trans-phytofluene + an oxidized electron acceptor | intracellular | 1.3.5.5, 1.3.99.-, 1.3.99.28, 1.3.99.29, 1.3.99.30, 1.3.99.31 | BMQ_0654 | -
Neurosporene, hydrogen-donor:oxygen oxidoreductase | 2 H2O + lycopene + an oxidized electron acceptor <=> AH2 + dioxygen + neurosporene | intracellular | 1.3.5.6, 1.3.99.26, 1.3.99.30, 1.3.99.31 | BMQ_0654 | -
zeta-Carotene, hydrogen-donor:oxygen oxidoreductase | 2 H2O + an oxidized electron acceptor + neurosporene <=> all-trans-zeta-carotene + AH2 + dioxygen | intracellular | 1.3.5.6, 1.3.99.26, 1.3.99.28, 1.3.99.30, 1.3.99.31 | BMQ_0654 | -